Cardiolipin Biosynthesis CL(18:2(9Z,12Z)/16:1(9Z)/18:0/20:5(5Z,8Z,11Z,14Z,17Z)) (SMP0217069)

Organism: Homo sapiens
Category: Metabolite Pathway / Metabolic

Description
Cardiolipin (CL) is an important component of the inner mitochondrial membrane where it constitutes about 20% of the total lipid composition. It is essential for the optimal function of numerous enzymes that are involved in mitochondrial energy metabolism (Wikipedia). Cardiolipin biosynthesis occurs mainly in the mitochondria, but there also exists an alternative synthesis route for CDP-diacylglycerol that takes place in the endoplasmic reticulum. This second route may supplement this pathway. All membrane-localized enzymes are coloured dark green in the image. First, dihydroxyacetone phosphate (or glycerone phosphate) from glycolysis is used by the cytosolic enzyme glycerol-3-phosphate dehydrogenase [NAD(+)] to synthesize sn-glycerol 3-phosphate. Second, the mitochondrial outer membrane enzyme glycerol-3-phosphate acyltransferase esterifies an acyl-group to the sn-1 position of sn-glycerol 3-phosphate to form 1-acyl-sn-glycerol 3-phosphate (lysophosphatidic acid or LPA). Third, the enzyme 1-acyl-sn-glycerol-3-phosphate acyltransferase converts LPA into phosphatidic acid (PA or 1,2-diacyl-sn-glycerol 3-phosphate) by esterifying an acyl-group to the sn-2 position of the glycerol backbone. PA is then transferred to the inner mitochondrial membrane to continue cardiolipin synthesis. Fourth, magnesium-dependent phosphatidate cytidylyltransferase catalyzes the conversion of PA into CDP-diacylglycerol. Fifth, CDP-diacylglycerol--glycerol-3-phosphate 3-phosphatidyltransferase synthesizes phosphatidylglycerophosphate (PGP). Sixth, phosphatidylglycerophosphatase and protein-tyrosine phosphatase dephosphorylates PGP to form phosphatidylglycerol (PG). Last, cardiolipin synthase catalyzes the synthesis of cardiolipin by transferring a phosphatidyl group from a second CDP-diacylglycerol to PG. It requires a divalent metal cation cofactor.

References
PMID 16678169, PMID 21173190, PMID 22409430, PMID 16460752, PMID 24549054, PMID 7772607, PMID 14702039, PMID 17974005